A KEGG organism pathway
Organism: Capnocytophaga sp. ARDL2 (Prokaryotes > Bacteria > Bacteroidota > Capnocytophaga)
The steps and any description are KEGG's general ones. This genome's genes are matched to them by orthology.
Only part of this genome's gene assignments is listed here.

## Reactions
- L-Histidine => Urocanate. L-Histidine <=> Urocanate + Ammonia (R01168, EC 4.3.1.3). Catalysed by histidine ammonia-lyase: hutH (AB4865_12095).
- 4-Imidazolone-5-propanoate => N-Formimino-L-glutamate. 4-Imidazolone-5-propanoate + H2O <=> N-Formimino-L-glutamate (R02288, EC 3.5.2.7). Catalysed by imidazolonepropionase: hutI (AB4865_06465).

This pathway is Histidine metabolism - Capnocytophaga sp. ARDL2.
KEGG pathway capa00340
Class: Metabolism > Amino acid metabolism
